ornithinebiosynthesis in an organism or community that the file does not name
Subsystem of PlantCoreMetabolism v2.0.0 (ljs1002/A-role-for-fermentation-in-aerobic-conditions-as-revealed-by-computational-analysis), a genome-scale metabolic model of an organism or community that the file does not name. It holds 3 reactions.

- 0.1 aATP + 0.9 ATP + 0.1 H+ + ACETYL-GLU → 0.2 aADP + 0.8 ADP + N-ACETYL-GLUTAMYL-P in the plastid. ACETYLGLUTKIN-RXN:Acetylglutamate kinase (EC 2.7.2.8), no gene assigned.
- NADPH + N-ACETYL-GLUTAMYL-P + H+ → CPD-469 + NADP + Pi in the plastid. N-ACETYLGLUTPREDUCT-RXN:N-acetyl-γ-glutamyl-phosphate reductase (EC 1.2.1.38), no gene assigned.
- L-Glutamate + CPD-469 → N-ALPHA-ACETYLORNITHINE + 2-KETOGLUTARATE in the plastid. ACETYLORNTRANSAM-RXN:Acetylornithine aminotransferase (EC 2.6.1.11), no gene assigned.